Transport, Endoplasmic Reticular in Rhodotorula toruloides NP11
Subsystem of Rhodosporidium toruloides-GEM_v1.3.0 (ranaabarghout/kinGEMs), a genome-scale metabolic model of Rhodotorula toruloides NP11. It holds 1 reaction.
The model file names no subsystems; reactions are grouped by the subsystem or pathway that their identifiers have in BiGG, VMH, KEGG or MetaCyc, so a group may be only a fragment of its pathway.

Boundary reactions, extracellular, leaves the system: ergosta-5,7,22,24(28)-tetraen-3beta-ol.